Amino acid metabolism: Valine, Leucine and Isoleucine biosynthesis in an organism or community that the file does not name
Subsystem of SRR9205796.asm1 (Gibbons-Lab/2021_microbiome_course_data), a genome-scale metabolic model of an organism or community that the file does not name. It holds 3 reactions and 3 genes.
The model file names no subsystems; reactions are grouped by the subsystem or pathway that their identifiers have in BiGG, VMH, KEGG or MetaCyc, so a group may be only a fragment of its pathway.

- 2-(alpha-Hydroxyethyl)thiamine diphosphate + Pyruvate => (S)-2-Acetolactate + Thiamine diphosphate in the cytosol. Acetolactate synthase (step 2), encoded by k141_124_243 or k141_18_30.
- (S)-2-Aceto-2-hydroxybutanoate => (R)-3-Hydroxy-3-methyl-2-oxopentanoate in the cytosol. Ketol-acid reductoisomerase, encoded by k141_124_240.
- (R)-3-Hydroxy-3-methyl-2-oxopentanoate + H+ + NADPH => (R)-2,3-Dihydroxy-3-methylpentanoate + NADP+ in the cytosol. Ketol-acid reductoisomerase, (R)-2,3-Dihydroxy-3-methylpentanoate forming, encoded by k141_124_240.

Genes: k141_124_243, k141_18_30, k141_124_240